TCA cycle in Halomonas elongata
Subsystem of Halomonas_elongata_ModelV4 (EnuhBlaise/Halomonas-elongata-Genome-Scale-Model), a genome-scale metabolic model of Halomonas elongata. It holds 3 reactions and 4 genes.
The model file names no subsystems; reactions are grouped by the subsystem or pathway that their identifiers have in BiGG, VMH, KEGG or MetaCyc, so a group may be only a fragment of its pathway.

1. Pyruvate carboxylase, EC 6.4.1.1
   ATP + Bicarbonate + Pyruvate -> ADP + H+ + Oxaloacetate + Phosphate  (cytosol)
   Genes: fig_6666666_879901_peg_124

2. Pyruvate dehydrogenase (dihydrolipoamide dehydrogenase) reversible, EC 1.8.1.4
   NAD+ + Dihydrolipoamide -> H+ + NADH + Lipoamide  (cytosol)
   Genes: fig_6666666_879901_peg_3523 or fig_6666666_879901_peg_3573

3. Oxoglutarate dehydrogenase (lipoamide), EC 1.2.4.2
   2-Oxoglutarate + H+ + Lipoamide <-> CO2 + S Succinyldihydrolipoamide  (cytosol)
   Genes: fig_6666666_879901_peg_3521